A KEGG organism pathway
Organism: Helicobacter pylori oki154 (Prokaryotes > Bacteria > Campylobacterota > Helicobacter)
Genes are placed on KEGG's reference pathway by orthology. The organism may not use every step.

[Reaction sequence 1]
1) Acetyl-[acyl-carrier protein] + Malonyl-[acyl-carrier protein] => Acetoacetyl-[acp]. Acetyl-[acyl-carrier protein] + Malonyl-[acyl-carrier protein] <=> Acetoacetyl-[acp] + CO2 + Acyl-carrier protein (R04355, EC 2.3.1.179). Catalysed by 3-oxoacyl-[acyl-carrier-protein] synthase II: HPOKI154_02865.
2) Acetoacetyl-[acp] => (3R)-3-Hydroxybutanoyl-[acyl-carrier protein]. (3R)-3-Hydroxybutanoyl-[acyl-carrier protein] + NADP+ <=> Acetoacetyl-[acp] + NADPH + H+ (R04533, EC 1.1.1.100). Catalysed by 3-oxoacyl-[acyl-carrier protein] reductase: HPOKI154_02880.
3) (3R)-3-Hydroxybutanoyl-[acyl-carrier protein] => But-2-enoyl-[acyl-carrier protein]. (3R)-3-Hydroxybutanoyl-[acyl-carrier protein] <=> But-2-enoyl-[acyl-carrier protein] + H2O (R04428, EC 4.2.1.59). Catalysed by 3-hydroxyacyl-[acyl-carrier-protein] dehydratase: HPOKI154_06935.
4) But-2-enoyl-[acyl-carrier protein] => Butyryl-[acp]. Butyryl-[acp] + NAD+ <=> But-2-enoyl-[acyl-carrier protein] + NADH + H+ (R04429, EC 1.3.1.9). Catalysed by enoyl-[acyl-carrier protein] reductase I: HPOKI154_01050. Alternatively: Butyryl-[acp] + NADP+ <=> But-2-enoyl-[acyl-carrier protein] + NADPH + H+ (R04430, EC 1.3.1.10). Catalysed by enoyl-[acyl-carrier protein] reductase I: HPOKI154_01050.
5) Butyryl-[acp] + Malonyl-[acyl-carrier protein] => 3-Oxohexanoyl-[acp]. Butyryl-[acp] + Malonyl-[acyl-carrier protein] <=> 3-Oxohexanoyl-[acp] + CO2 + Acyl-carrier protein (R04952, EC 2.3.1.179). Catalysed by 3-oxoacyl-[acyl-carrier-protein] synthase II: HPOKI154_02865.
6) 3-Oxohexanoyl-[acp] => (3R)-3-Hydroxyhexanoyl-[acyl-carrier protein]. (3R)-3-Hydroxyhexanoyl-[acyl-carrier protein] + NADP+ <=> 3-Oxohexanoyl-[acp] + NADPH + H+ (R04953, EC 1.1.1.100). Catalysed by 3-oxoacyl-[acyl-carrier protein] reductase: HPOKI154_02880.
7) (3R)-3-Hydroxyhexanoyl-[acyl-carrier protein] => trans-Hex-2-enoyl-[acp]. (3R)-3-Hydroxyhexanoyl-[acyl-carrier protein] <=> trans-Hex-2-enoyl-[acp] + H2O (R04954, EC 4.2.1.59). Catalysed by 3-hydroxyacyl-[acyl-carrier-protein] dehydratase: HPOKI154_06935.
8) trans-Hex-2-enoyl-[acp] => Hexanoyl-[acp]. Hexanoyl-[acp] + NAD+ <=> trans-Hex-2-enoyl-[acp] + NADH + H+ (R04955, EC 1.3.1.9). Catalysed by enoyl-[acyl-carrier protein] reductase I: HPOKI154_01050. Alternatively: Hexanoyl-[acp] + NADP+ <=> trans-Hex-2-enoyl-[acp] + NADPH + H+ (R04956, EC 1.3.1.10). Catalysed by enoyl-[acyl-carrier protein] reductase I: HPOKI154_01050.
9) Hexanoyl-[acp] + Malonyl-[acyl-carrier protein] => 3-Oxooctanoyl-[acp]. Hexanoyl-[acp] + Malonyl-[acyl-carrier protein] <=> 3-Oxooctanoyl-[acp] + CO2 + Acyl-carrier protein (R04957, EC 2.3.1.179). Catalysed by 3-oxoacyl-[acyl-carrier-protein] synthase II: HPOKI154_02865.
10) 3-Oxooctanoyl-[acp] => (3R)-3-Hydroxyoctanoyl-[acyl-carrier protein]. (3R)-3-Hydroxyoctanoyl-[acyl-carrier protein] + NADP+ <=> 3-Oxooctanoyl-[acp] + NADPH + H+ (R04536, EC 1.1.1.100). Catalysed by 3-oxoacyl-[acyl-carrier protein] reductase: HPOKI154_02880.
11) (3R)-3-Hydroxyoctanoyl-[acyl-carrier protein] => trans-Oct-2-enoyl-[acp]. (3R)-3-Hydroxyoctanoyl-[acyl-carrier protein] <=> trans-Oct-2-enoyl-[acp] + H2O (R04537, EC 4.2.1.59). Catalysed by 3-hydroxyacyl-[acyl-carrier-protein] dehydratase: HPOKI154_06935.
12) trans-Oct-2-enoyl-[acp] => Octanoyl-[acp]. Octanoyl-[acp] + NAD+ <=> trans-Oct-2-enoyl-[acp] + NADH + H+ (R04958, EC 1.3.1.9). Catalysed by enoyl-[acyl-carrier protein] reductase I: HPOKI154_01050. Alternatively: Octanoyl-[acp] + NADP+ <=> trans-Oct-2-enoyl-[acp] + NADPH + H+ (R04959, EC 1.3.1.10). Catalysed by enoyl-[acyl-carrier protein] reductase I: HPOKI154_01050.
13) Octanoyl-[acp] + Malonyl-[acyl-carrier protein] => 3-Oxodecanoyl-[acp]. Octanoyl-[acp] + Malonyl-[acyl-carrier protein] <=> 3-Oxodecanoyl-[acp] + CO2 + Acyl-carrier protein (R04960, EC 2.3.1.179). Catalysed by 3-oxoacyl-[acyl-carrier-protein] synthase II: HPOKI154_02865.
14) 3-Oxodecanoyl-[acp] => (3R)-3-Hydroxydecanoyl-[acyl-carrier protein]. (3R)-3-Hydroxydecanoyl-[acyl-carrier protein] + NADP+ <=> 3-Oxodecanoyl-[acp] + NADPH (R04534, EC 1.1.1.100). Catalysed by 3-oxoacyl-[acyl-carrier protein] reductase: HPOKI154_02880.
15) (3R)-3-Hydroxydecanoyl-[acyl-carrier protein] => trans-Dec-2-enoyl-[acp]. (3R)-3-Hydroxydecanoyl-[acyl-carrier protein] <=> trans-Dec-2-enoyl-[acp] + H2O (R04535, EC 4.2.1.59). Catalysed by 3-hydroxyacyl-[acyl-carrier-protein] dehydratase: HPOKI154_06935.
16) trans-Dec-2-enoyl-[acp] => Decanoyl-[acp]. Decanoyl-[acp] + NAD+ <=> trans-Dec-2-enoyl-[acp] + NADH + H+ (R04961, EC 1.3.1.9). Catalysed by enoyl-[acyl-carrier protein] reductase I: HPOKI154_01050. Alternatively: Decanoyl-[acp] + NADP+ <=> trans-Dec-2-enoyl-[acp] + NADPH + H+ (R04962, EC 1.3.1.10). Catalysed by enoyl-[acyl-carrier protein] reductase I: HPOKI154_01050.
17) Decanoyl-[acp] + Malonyl-[acyl-carrier protein] => 3-Oxododecanoyl-[acp]. Decanoyl-[acp] + Malonyl-[acyl-carrier protein] <=> 3-Oxododecanoyl-[acp] + CO2 + Acyl-carrier protein (R04963, EC 2.3.1.179). Catalysed by 3-oxoacyl-[acyl-carrier-protein] synthase II: HPOKI154_02865.
18) 3-Oxododecanoyl-[acp] => (3R)-3-Hydroxydodecanoyl-[acyl-carrier protein]. (3R)-3-Hydroxydodecanoyl-[acyl-carrier protein] + NADP+ <=> 3-Oxododecanoyl-[acp] + NADPH + H+ (R04964, EC 1.1.1.100). Catalysed by 3-oxoacyl-[acyl-carrier protein] reductase: HPOKI154_02880.
19) (3R)-3-Hydroxydodecanoyl-[acyl-carrier protein] => trans-Dodec-2-enoyl-[acp]. (3R)-3-Hydroxydodecanoyl-[acyl-carrier protein] <=> trans-Dodec-2-enoyl-[acp] + H2O (R04965, EC 4.2.1.59). Catalysed by 3-hydroxyacyl-[acyl-carrier-protein] dehydratase: HPOKI154_06935.
20) trans-Dodec-2-enoyl-[acp] => Dodecanoyl-[acyl-carrier protein]. Dodecanoyl-[acyl-carrier protein] + NAD+ <=> trans-Dodec-2-enoyl-[acp] + NADH + H+ (R04724, EC 1.3.1.9). Catalysed by enoyl-[acyl-carrier protein] reductase I: HPOKI154_01050. Alternatively: Dodecanoyl-[acyl-carrier protein] + NADP+ <=> trans-Dodec-2-enoyl-[acp] + NADPH + H+ (R04725, EC 1.3.1.10). Catalysed by enoyl-[acyl-carrier protein] reductase I: HPOKI154_01050.
21) Dodecanoyl-[acyl-carrier protein] + Malonyl-[acyl-carrier protein] => 3-Oxotetradecanoyl-[acp]. Dodecanoyl-[acyl-carrier protein] + Malonyl-[acyl-carrier protein] <=> 3-Oxotetradecanoyl-[acp] + CO2 + Acyl-carrier protein (R04726, EC 2.3.1.179). Catalysed by 3-oxoacyl-[acyl-carrier-protein] synthase II: HPOKI154_02865.
22) 3-Oxotetradecanoyl-[acp] => (3R)-3-Hydroxytetradecanoyl-[acyl-carrier protein]. (3R)-3-Hydroxytetradecanoyl-[acyl-carrier protein] + NADP+ <=> 3-Oxotetradecanoyl-[acp] + NADPH + H+ (R04566, EC 1.1.1.100). Catalysed by 3-oxoacyl-[acyl-carrier protein] reductase: HPOKI154_02880.
23) (3R)-3-Hydroxytetradecanoyl-[acyl-carrier protein] => trans-Tetradec-2-enoyl-[acp]. (3R)-3-Hydroxytetradecanoyl-[acyl-carrier protein] <=> trans-Tetradec-2-enoyl-[acp] + H2O (R04568, EC 4.2.1.59). Catalysed by 3-hydroxyacyl-[acyl-carrier-protein] dehydratase: HPOKI154_06935.
24) trans-Tetradec-2-enoyl-[acp] => Tetradecanoyl-[acp]. Tetradecanoyl-[acp] + NAD+ <=> trans-Tetradec-2-enoyl-[acp] + NADH + H+ (R04966, EC 1.3.1.9). Catalysed by enoyl-[acyl-carrier protein] reductase I: HPOKI154_01050. Alternatively: Tetradecanoyl-[acp] + NADP+ <=> trans-Tetradec-2-enoyl-[acp] + NADPH + H+ (R04967, EC 1.3.1.10). Catalysed by enoyl-[acyl-carrier protein] reductase I: HPOKI154_01050.
25) Tetradecanoyl-[acp] + Malonyl-[acyl-carrier protein] => 3-Oxohexadecanoyl-[acp]. Tetradecanoyl-[acp] + Malonyl-[acyl-carrier protein] <=> 3-Oxohexadecanoyl-[acp] + CO2 + Acyl-carrier protein (R04968, EC 2.3.1.179). Catalysed by 3-oxoacyl-[acyl-carrier-protein] synthase II: HPOKI154_02865.
26) 3-Oxohexadecanoyl-[acp] => (3R)-3-Hydroxypalmitoyl-[acyl-carrier protein]. (3R)-3-Hydroxypalmitoyl-[acyl-carrier protein] + NADP+ <=> 3-Oxohexadecanoyl-[acp] + NADPH + H+ (R04543, EC 1.1.1.100). Catalysed by 3-oxoacyl-[acyl-carrier protein] reductase: HPOKI154_02880.
27) (3R)-3-Hydroxypalmitoyl-[acyl-carrier protein] => trans-Hexadec-2-enoyl-[acp]. (3R)-3-Hydroxypalmitoyl-[acyl-carrier protein] <=> trans-Hexadec-2-enoyl-[acp] + H2O (R04544, EC 4.2.1.59). Catalysed by 3-hydroxyacyl-[acyl-carrier-protein] dehydratase: HPOKI154_06935.
28) trans-Hexadec-2-enoyl-[acp] => Hexadecanoyl-[acp]. Hexadecanoyl-[acp] + NAD+ <=> trans-Hexadec-2-enoyl-[acp] + NADH + H+ (R04969, EC 1.3.1.9). Catalysed by enoyl-[acyl-carrier protein] reductase I: HPOKI154_01050. Alternatively: Hexadecanoyl-[acp] + NADP+ <=> trans-Hexadec-2-enoyl-[acp] + NADPH + H+ (R04970, EC 1.3.1.10). Catalysed by enoyl-[acyl-carrier protein] reductase I: HPOKI154_01050.

[Reaction sequence 2 (genes listed for only part of it)]
1) Acetyl-CoA => Malonyl-CoA. ATP + Acetyl-CoA + HCO3- <=> ADP + Orthophosphate + Malonyl-CoA (R00742, EC 6.4.1.2). Catalysed by acetyl-CoA carboxylase, biotin carboxylase subunit: HPOKI154_05390; acetyl-CoA carboxylase carboxyl transferase subunit alpha: HPOKI154_02860; acetyl-CoA carboxylase carboxyl transferase subunit beta: HPOKI154_04845; acetyl-CoA carboxylase biotin carboxyl carrier protein: HPOKI154_05385.
2) Malonyl-CoA => Malonyl-[acyl-carrier protein]. Malonyl-CoA + Acyl-carrier protein <=> CoA + Malonyl-[acyl-carrier protein] (R01626, EC 2.3.1.39). Catalysed by [acyl-carrier-protein] S-malonyltransferase: HPOKI154_00530.
3) From the substrate of step 1: Acetyl-CoA => Acetyl-[acyl-carrier protein]. Reaction R01624. No gene is listed for this step.
4) Acetyl-[acyl-carrier protein] + Malonyl-[acyl-carrier protein] => Acetoacetyl-[acp]. Reaction R04355 (HPOKI154_02865), as in step 1 of reaction sequence 1.
- Alternative to steps 3-4: Acetyl-CoA + Malonyl-[acyl-carrier protein] => Acetoacetyl-[acp]. Acetyl-CoA + Malonyl-[acyl-carrier protein] <=> Acetoacetyl-[acp] + CoA + CO2 (R10707, EC 2.3.1.180). Catalysed by 3-oxoacyl-[acyl-carrier-protein] synthase III: HPOKI154_01085.

[Further reactions]
- 3-Oxohexanoyl-CoA <=> Butanoyl-CoA + Acetyl-CoA. Acetyl-CoA + Butanoyl-CoA <=> CoA + 3-Oxohexanoyl-CoA (R01177, EC 2.3.1.9). Catalysed by acetyl-CoA C-acetyltransferase: HPOKI154_03515.
- Acetoacetyl-CoA <=> Acetyl-CoA. 2 Acetyl-CoA <=> CoA + Acetoacetyl-CoA (R00238, EC 2.3.1.9). Catalysed by acetyl-CoA C-acetyltransferase: HPOKI154_03515.
- Hexadecanoyl-[acp] => 3-Oxostearoyl-[acp]. Hexadecanoyl-[acp] + Malonyl-[acyl-carrier protein] <=> 3-Oxostearoyl-[acp] + Acyl-carrier protein + CO2 (R07762, EC 2.3.1.179). Catalysed by 3-oxoacyl-[acyl-carrier-protein] synthase II: HPOKI154_02865.
- 3-Oxostearoyl-[acp] => (3R)-3-Hydroxyoctadecanoyl-[acyl-carrier protein]. 3-Oxostearoyl-[acp] + NADPH + H+ <=> (3R)-3-Hydroxyoctadecanoyl-[acyl-carrier protein] + NADP+ (R07763, EC 1.1.1.100). Catalysed by 3-oxoacyl-[acyl-carrier protein] reductase: HPOKI154_02880.
- (3R)-3-Hydroxyoctadecanoyl-[acyl-carrier protein] => (2E)-Octadecenoyl-[acp]. (3R)-3-Hydroxyoctadecanoyl-[acyl-carrier protein] <=> (2E)-Octadecenoyl-[acp] + H2O (R07764, EC 2.3.1.-, 4.2.1.-). Catalysed by 3-hydroxyacyl-[acyl-carrier-protein] dehydratase: HPOKI154_06935.
- (2E)-Octadecenoyl-[acp] => Octadecanoyl-[acyl-carrier protein]. (2E)-Octadecenoyl-[acp] + NADH + H+ <=> Octadecanoyl-[acyl-carrier protein] + NAD+ (R07765, EC 1.3.1.9). Catalysed by enoyl-[acyl-carrier protein] reductase I: HPOKI154_01050.

Name of this pathway: Fatty acid metabolism - Helicobacter pylori oki154
KEGG pathway hpye01212
Class: Pathway map

[Modules complete in this genome]
- Fatty acid biosynthesis, initiation (M00082)
- Fatty acid biosynthesis, elongation (M00083)
